Path2Models BMID000000141915: Penicillin and cephalosporin biosynthesis
Organism: Lactobacillus plantarum (strain JDM1)
1 reaction and 2 genes.
The model assigns no subsystems; reactions are grouped by the KEGG pathway of their KEGG reaction, so a group may be only a fragment of its pathway. Arrows are two-way because the pipeline did not curate directions.

- H2O + penicillin ⇌ penicilloic acid in the intracellular. Penicillin hydrolase (EC 3.5.2.6), encoded by JDM1_0396 or JDM1_1958. KEGG R06363.